# Degradation of aromatic compounds - Camelus dromedarius (Arabian camel)
KEGG pathway cdk01220
Organism: Camelus dromedarius (Arabian camel) (Eukaryotes > Animals > Mammals > Artiodactyla)
Projected from a reference pathway through KEGG orthologs, so not all of it need apply to this organism.
Class: Pathway map

Reactions
epsilon-Caprolactone => 6-Hydroxyhexanoic acid. epsilon-Caprolactone + H2O <=> 6-Hydroxyhexanoic acid (R03751, EC 3.1.1.17). Catalysed by gluconolactonase: RGN (105101951).
6-Hydroxyhexanoic acid => Adipate semialdehyde. 6-Hydroxyhexanoic acid + NADP+ <=> Adipate semialdehyde + NADPH + H+ (R05231, EC 1.1.1.2). Catalysed by alcohol dehydrogenase (NADP+): AKR1A1 (105090867).
1-Hydroxymethylnaphthalene => 1-Naphthaldehyde. 1-Hydroxymethylnaphthalene + NAD+ <=> 1-Naphthaldehyde + NADH + H+ (R06917, EC 1.1.1.1). Catalysed by S-(hydroxymethyl)glutathione dehydrogenase / alcohol dehydrogenase: ADH5 (105089539).
(2-Naphthyl)methanol => 2-Naphthaldehyde. (2-Naphthyl)methanol + NAD+ <=> 2-Naphthaldehyde + NADH + H+ (R06927, EC 1.1.1.1). Catalysed by S-(hydroxymethyl)glutathione dehydrogenase / alcohol dehydrogenase: ADH5.
